# Biosynthesis of cofactors - Nasibacterium caprae ZY210820
KEGG pathway ncap01240
Organism: Nasibacterium caprae ZY210820
The steps and any description are KEGG's general ones. This genome's genes are matched to them by orthology.
Only part of this genome's gene assignments is listed here.
Class: Pathway map

Reactions
  L-Glutamate => L-Glutamyl-tRNA(Glu). tRNA(Glu) + L-Glutamate + ATP <=> L-Glutamyl-tRNA(Glu) + Diphosphate + AMP (R05578, EC 6.1.1.17). Catalysed by glutamyl-tRNA synthetase: gltX (LU301_10925).
  L-Glutamyl-tRNA(Glu) => (S)-4-Amino-5-oxopentanoate. L-Glutamyl-tRNA(Glu) + NADPH + H+ <=> (S)-4-Amino-5-oxopentanoate + tRNA(Glu) + NADP+ (R04109, EC 1.2.1.70). Catalysed by glutamyl-tRNA reductase: hemA (LU301_04465).
  Uroporphyrinogen III => Coproporphyrinogen III. Uroporphyrinogen III <=> Coproporphyrinogen III + 4 CO2 (R03197, EC 4.1.1.37). Catalysed by uroporphyrinogen decarboxylase: hemE (LU301_04665).
  GTP => 2,5-Diamino-6-(5-phospho-D-ribosylamino)pyrimidin-4(3H)-one. GTP + 4 H2O <=> Formate + 2,5-Diamino-6-(5-phospho-D-ribosylamino)pyrimidin-4(3H)-one + 2 Orthophosphate (R00425, EC 3.5.4.25). Catalysed by 3,4-dihydroxy 2-butanone 4-phosphate synthase / GTP cyclohydrolase II: ribB (LU301_01005).
  D-Ribulose 5-phosphate => L-3,4-Dihydroxybutan-2-one 4-phosphate. D-Ribulose 5-phosphate <=> L-3,4-Dihydroxybutan-2-one 4-phosphate + Formate (R07281, EC 4.1.99.12). Catalysed by 3,4-dihydroxy 2-butanone 4-phosphate synthase / GTP cyclohydrolase II: ribB.
  O-Phospho-4-hydroxy-L-threonine => 2-Amino-3-oxo-4-phosphonooxybutyrate. O-Phospho-4-hydroxy-L-threonine + NAD+ <=> 2-Amino-3-oxo-4-phosphonooxybutyrate + NADH + H+ (R05681, EC 1.1.1.262). Catalysed by 4-hydroxythreonine-4-phosphate dehydrogenase: pdxA (LU301_09785).
  2-Amino-3-oxo-4-phosphonooxybutyrate => 3-Amino-2-oxopropyl phosphate. 2-Amino-3-oxo-4-phosphonooxybutyrate <=> 3-Amino-2-oxopropyl phosphate + CO2 (R07406, EC 1.1.1.262). Catalysed by 4-hydroxythreonine-4-phosphate dehydrogenase: pdxA.
  N-Carbamoyl-L-aspartate => (S)-Dihydroorotate. (S)-Dihydroorotate + H2O <=> N-Carbamoyl-L-aspartate (R01993, EC 3.5.2.3). Catalysed by dihydroorotase: pyrC (LU301_08135).
  Orotate + 5-Phospho-alpha-D-ribose 1-diphosphate => Orotidine 5'-phosphate. Orotidine 5'-phosphate + Diphosphate <=> Orotate + 5-Phospho-alpha-D-ribose 1-diphosphate (R01870, EC 2.4.2.10). Catalysed by orotate phosphoribosyltransferase: pyrE (LU301_00715).
  L-Glutamate => gamma-L-Glutamyl-L-cysteine. ATP + L-Glutamate + L-Cysteine <=> ADP + Orthophosphate + gamma-L-Glutamyl-L-cysteine (R00894, EC 6.3.2.2). Catalysed by glutamate---cysteine ligase: gshA (LU301_10835).
  Enzyme N6-(dihydrolipoyl)lysine <=> Enzyme N6-(lipoyl)lysine. Enzyme N6-(dihydrolipoyl)lysine + NAD+ <=> Enzyme N6-(lipoyl)lysine + NADH + H+ (R07618, EC 1.8.1.4). Catalysed by dihydrolipoyl dehydrogenase: lpdA (LU301_03350).
  L-Methionine => S-Adenosyl-L-methionine. Orthophosphate + Diphosphate + S-Adenosyl-L-methionine <=> ATP + L-Methionine + H2O (R00177, EC 2.5.1.6). Catalysed by S-adenosylmethionine synthetase: metK (LU301_04785).
